Vitamin D metabolism in Homo sapiens
Subsystem of model_modified (SysBioChalmers/EnzymeConstrained_humanModels), a genome-scale metabolic model of Homo sapiens. It holds 18 reactions and 5 genes.

1. HMR 2114
   provitamin D3 → vitamin D3  (cytosol)

2. HMR_2115, EC 1.14.13.159
   H+ + NADPH + O2 + vitamin D3 → calcidiol + H2O + NADP+  (cytosol)
   Genes: CYP2R1
   Evidence: PMID 15465040, 7937829

3. HMR_2129, EC 1.14.13.-
   calcidiol + H+ + NADPH + O2 → 23s,25-dihydroxyvitamin D3 + H2O + NADP+  (cytosol)
   Genes: COQ6 or CYP2E1 or CYP4V2
   Evidence: PMID 11012668

4. HMR_2131, EC 1.14.13.-
   23s,25-dihydroxyvitamin D3 + H+ + NADH + O2 → 23S,25,26-trihydroxyvitamin D3 + H2O + NAD+  (cytosol)
   Genes: COQ6 or CYP2E1 or CYP4V2
   Evidence: PMID 11012668

5. HMR_2133, EC 1.14.13.-
   23S,25,26-trihydroxyvitamin D3 + O2 → 25-hydroxyvitamin D3-26,23-lactol + H2O2  (cytosol)
   Genes: COQ6 or CYP2E1 or CYP4V2
   Evidence: PMID 11012668

6. HMR_2135, EC 1.14.13.-
   25-hydroxyvitamin D3-26,23-lactol + O2 → 25-hydroxyvitamin D3-26,23-lactone + H2O2  (cytosol)
   Genes: COQ6 or CYP2E1 or CYP4V2
   Evidence: PMID 11012668

7. HMR_2117, EC 1.14.13.-
   H+ + NADPH + O2 + vitamin D3 → calcidiol + H2O + NADP+  (mitochondria)
   Genes: CYP2E1
   Evidence: PMID 7937829

8. HMR_2130, EC 1.14.13.-
   23s,25-dihydroxyvitamin D3 + H2O + NADP+ ⇌ calcidiol + H+ + NADPH + O2  (mitochondria)
   Genes: COQ6 or CYP2E1 or CYP4V2
   Evidence: PMID 11012668

9. HMR_2138, EC 1.14.13.126
   calcidiol + H+ + NADPH + O2 → (24R)-24,25-dihydroxycalciol + H2O + NADP+  (mitochondria)
   Genes: CYP24A1
   Evidence: PMID 12466393, 12485911

10. HMR_8006
   (24R)-24,25-dihydroxycalciol + H+ + NADPH + O2 → calcitetrol + H2O + NADP+  (mitochondria)

11. HMR_2143, EC 1.14.13.-
   calcitetrol + NADPH + O2 → 24-oxo-1alpha,25-dihydroxyvitamin D3 + H+ + H2O + NADP+  (mitochondria)
   Genes: COQ6 or CYP2E1 or CYP4V2

12. HMR_2145, EC 1.14.13.-
   24-oxo-1alpha,25-dihydroxyvitamin D3 + H+ + NADPH + O2 → 24-oxo-1alpha,23,25-trihydroxyvitamin D3 + H2O + NADP+  (mitochondria)
   Genes: COQ6 or CYP2E1 or CYP4V2
   Evidence: PMID 11012668

13. HMR_2132, EC 1.14.13.-
   23s,25-dihydroxyvitamin D3 + H+ + NADH + O2 → 23S,25,26-trihydroxyvitamin D3 + H2O + NAD+  (mitochondria)
   Genes: COQ6 or CYP2E1 or CYP4V2
   Evidence: PMID 11012668

14. HMR_2134, EC 1.14.13.-
   23S,25,26-trihydroxyvitamin D3 + O2 → 25-hydroxyvitamin D3-26,23-lactol + H2O2  (mitochondria)
   Genes: COQ6 or CYP2E1 or CYP4V2
   Evidence: PMID 11012668

15. HMR_2136, EC 1.14.13.-
   25-hydroxyvitamin D3-26,23-lactol + O2 → 25-hydroxyvitamin D3-26,23-lactone + H2O2  (mitochondria)
   Genes: COQ6 or CYP2E1 or CYP4V2
   Evidence: PMID 11012668

16. HMR_2139, EC 1.14.13.126
   (24R)-24,25-dihydroxycalciol + H+ + NADH + O2 → calcitetrol + H2O + NAD+  (cytosol)
   Genes: CYP24A1

17. HMR_2142, EC 1.14.13.-
   calcitetrol + NADPH + O2 → 24-oxo-1alpha,25-dihydroxyvitamin D3 + H+ + H2O + NADP+  (cytosol)
   Genes: COQ6 or CYP2E1 or CYP4V2

18. HMR_2144, EC 1.14.13.-
   24-oxo-1alpha,25-dihydroxyvitamin D3 + H+ + NADPH + O2 → 24-oxo-1alpha,23,25-trihydroxyvitamin D3 + H2O + NADP+  (cytosol)
   Genes: COQ6 or CYP2E1 or CYP4V2
   Evidence: PMID 11012668

Genes: CYP2R1, CYP2E1, COQ6, CYP4V2, CYP24A1